bin20.mdl (vicru93/Community-scale-metabolic-modelling-in-AD): Ubiquinone and other terpenoid-quinone biosynthesis
Organism: an organism or community that the file does not name
8 reactions and 6 genes.
The model file names no subsystems; reactions are grouped by the subsystem or pathway that their identifiers have in BiGG, VMH, KEGG or MetaCyc, so a group may be only a fragment of its pathway.

1. rxn03397_c0, EC 2.1.1.201
   S-Adenosyl-L-methionine + 2-Octaprenyl-6-methoxy-1,4-benzoquinone => S-Adenosyl-homocysteine + H+ + 2-Octaprenyl-3-methyl-6-methoxy-1,4-benzoquinone  (cytosol)
   Genes: bin20.fa_assembly.RAST.CDS.444 and bin20.fa_assembly.RAST.CDS.444_mRNA
   Rhea 44755, 27775; KEGG R04990; MetaNetX MNXR105158

2. L-Tyrosine:2-oxoglutarate aminotransferase, EC 2.6.1.9, 2.6.1.1, 2.6.1.5, 2.6.1.57
   2-Oxoglutarate + L-Tyrosine <=> L-Glutamate + p-hydroxyphenylpyruvate  (cytosol)
   Genes: bin20.fa_assembly.RAST.CDS.918_mRNA and bin20.fa_assembly.RAST.CDS.1763 and bin20.fa_assembly.RAST.CDS.918 and bin20.fa_assembly.RAST.CDS.1763_mRNA
   Rhea 15096; KEGG R00734; MetaNetX MNXR105000

3. all-trans-octaprenyl-diphosphate:4-hydroxybenzoate 3-octaprenyltransferase, EC 2.5.1.-, 2.5.1.39
   4-Hydroxybenzoate + Farnesylfarnesylgeraniol => 3-Octaprenyl-4-hydroxybenzoate + PPi + H+  (cytosol)
   Rhea 27783, 27785; KEGG R05615; MetaNetX MNXR100566

4. 3-octaprenyl-4-hydroxybenzoate carboxy-lyase, EC 4.1.1.-
   H+ + 3-Octaprenyl-4-hydroxybenzoate => CO2 + 2-Octaprenylphenol  (cytosol)
   Rhea 27779, 27781; KEGG R04986; MetaNetX MNXR102201

5. Chorismate hydroxymutase, EC 5.4.99.6, 5.4.4.2
   Chorismate => Isochorismate  (cytosol)
   Rhea 18988; KEGG R01717; MetaNetX MNXR100784

6. (1R,6R)-6-hydroxy-2-succinylcyclohexa-2,4-diene-1-carboxylate hydrolyase (2-succinylbenzoate-forming), EC 4.2.1.113
   SHCHC => H2O + Succinylbenzoate  (cytosol)
   Rhea 10199, 10197; KEGG R04031; MetaNetX MNXR108605

7. O-Succinylbenzoate:CoA ligase (AMP-forming), EC 6.2.1.26
   Succinylbenzoate + ATP + CoA => PPi + AMP + H+ + Succinylbenzoyl-CoA  (cytosol)
   Rhea 17010, 17012; KEGG R04030; MetaNetX MNXR142014, MNXR104612

8. S-adenosyl-L-methionine:3-(all-trans-octaprenyl)benzene-1,2-diol 2-O-methyltransferase, EC 2.1.1.222
   S-Adenosyl-L-methionine + 2-Octaprenyl-6-hydroxyphenol => S-Adenosyl-homocysteine + H+ + 2-Octaprenyl-6-methoxyphenol  (cytosol)
   Rhea 27771, 27773; KEGG R04988; MetaNetX MNXR102170